One subsystem of Aliivibrio_sp_A24_bc68_testmultiplegenomes (TheMEMOLab/SalmonMicrobialGenomeAtlas_SMGA), a genome-scale metabolic model of an organism or community that the file does not name: 12 reactions and 9 genes.
The model file names no subsystems; reactions are grouped by the subsystem or pathway that their identifiers have in BiGG, VMH, KEGG or MetaCyc, so a group may be only a fragment of its pathway.

- H2O + Nicotinamide adenine dinucleotide + D-Erythrose 4-phosphate => 2 H+ + Nicotinamide adenine dinucleotide - reduced + 4-Phospho-D-erythronate in the cytosol. D erythrose 4 phosphate NAD plus oxidoreductase (EC 1.2.1.72), encoded by Aliivibrio_sp._A24_bc68__testmultiplegenomes.RAST.CDS.2428.
- Nicotinamide adenine dinucleotide + 4-Phospho-D-erythronate <=> H+ + Nicotinamide adenine dinucleotide - reduced + 2-Oxo-3-hydroxy-4-phosphobutanoate in the cytosol. 4 phospho D erythronate NAD plus 2 oxidoreductase (EC 1.1.1.290), encoded by Aliivibrio_sp._A24_bc68__testmultiplegenomes.RAST.CDS.923.
- 2-Oxoglutarate + O-Phospho-4-hydroxy-L-threonine <=> L-Glutamate + 2-Oxo-3-hydroxy-4-phosphobutanoate in the cytosol. O Phospho 4 hydroxy L threonine 2 oxoglutarate aminotransferase (EC 2.6.1.52), encoded by Aliivibrio_sp._A24_bc68__testmultiplegenomes.RAST.CDS.1936.
- ATP + Pyridoxine => H+ + ADP + Pyridoxine 5'-phosphate in the cytosol. ATP pyridoxine 5 phosphotransferase (EC 2.7.1.-, 2.7.1.35), encoded by Aliivibrio_sp._A24_bc68__testmultiplegenomes.RAST.CDS.560.
- O2 + Pyridoxine 5'-phosphate => Hydrogen peroxide + Pyridoxal 5'-phosphate in the cytosol. Pyridoxine 5 phosphate oxygen oxidoreductase (EC 1.4.3.5), encoded by Aliivibrio_sp._A24_bc68__testmultiplegenomes.RAST.CDS.3924.
- H2O + Pyridoxal 5'-phosphate => Phosphate + Pyridoxal in the cytosol. pyridoxal 5 phosphate phosphohydrolase (EC 3.1.3.74), encoded by Aliivibrio_sp._A24_bc68__testmultiplegenomes.RAST.CDS.145.
- ATP + Pyridoxal => H+ + ADP + Pyridoxal 5'-phosphate in the cytosol. ATP pyridoxal 5 phosphotransferase (EC 2.7.1.35), encoded by Aliivibrio_sp._A24_bc68__testmultiplegenomes.RAST.CDS.560.
- ATP + Pyridoxamine => H+ + ADP + Pyridoxamine 5'-phosphate in the cytosol. ATP pyridoxal 5 phosphotransferase (EC 2.7.1.35), encoded by Aliivibrio_sp._A24_bc68__testmultiplegenomes.RAST.CDS.560.
- H2O + O2 + Pyridoxamine 5'-phosphate => Hydrogen peroxide + Ammonium + Pyridoxal 5'-phosphate in the cytosol. Pyridoxamine 5 phosphate oxygen oxidoreductase deaminating (EC 1.4.3.5), encoded by Aliivibrio_sp._A24_bc68__testmultiplegenomes.RAST.CDS.3924.
- H2O + O-Phospho-4-hydroxy-L-threonine => Phosphate + 4-Hydroxy-L-threonine in the cytosol. O Phospho 4 hydroxy L threonine phospho lyase adding water (EC 4.2.3.1), encoded by Aliivibrio_sp._A24_bc68__testmultiplegenomes.RAST.CDS.500.
- Nicotinamide adenine dinucleotide + O-Phospho-4-hydroxy-L-threonine <=> H+ + Nicotinamide adenine dinucleotide - reduced + amopbut_L in the cytosol. NAD dependent threonine 4 phosphate dehydrogenase (EC 1.1.1.262), encoded by Aliivibrio_sp._A24_bc68__testmultiplegenomes.RAST.CDS.2593.
- 1-deoxy-D-xylulose 5-phosphate + 3a2opp => 2 H2O + H+ + Phosphate + Pyridoxine 5'-phosphate in the cytosol. pyridoxine 5 phosphate synthase (EC 2.6.99.2), encoded by Aliivibrio_sp._A24_bc68__testmultiplegenomes.RAST.CDS.531.

Genes: Aliivibrio_sp._A24_bc68__testmultiplegenomes.RAST.CDS.145, Aliivibrio_sp._A24_bc68__testmultiplegenomes.RAST.CDS.560, Aliivibrio_sp._A24_bc68__testmultiplegenomes.RAST.CDS.3924, Aliivibrio_sp._A24_bc68__testmultiplegenomes.RAST.CDS.2428, Aliivibrio_sp._A24_bc68__testmultiplegenomes.RAST.CDS.923, Aliivibrio_sp._A24_bc68__testmultiplegenomes.RAST.CDS.1936, Aliivibrio_sp._A24_bc68__testmultiplegenomes.RAST.CDS.500, Aliivibrio_sp._A24_bc68__testmultiplegenomes.RAST.CDS.2593, Aliivibrio_sp._A24_bc68__testmultiplegenomes.RAST.CDS.531

Subsystem: Vitamin B6 metabolism